Gut microbiome atlas model msp_1144c: Taurine and hypotaurine metabolism
Organism: Bacteroidales bacterium M7 (metagenomic species pangenome msp_1144c)
5 reactions.
The model file names no subsystems; reactions are grouped by the subsystem or pathway that their identifiers have in BiGG, VMH, KEGG or MetaCyc, so a group may be only a fragment of its pathway.

reaction | equation | compartment | EC | gene rule | PMID
Acetyl-CoA:orthophosphate acetyltransferase | Phosphate + Acetyl-CoA + H+ <-> CoA + Acetylphosphate | cytosol | 2.3.1.8 | - | -
ATP:acetate phosphotransferase | ADP + Acetylphosphate -> ATP + Acetate + H+ | cytosol | 2.7.2.1, 2.7.2.15 | - | -
rxn01758 | H2O + NAD + 3-Sulfinoalanine -> NADH + H+ + L-Cysteate | cytosol | - | - | -
3-Sulfoalanine carboxy-lyase | H+ + L-Cysteate -> CO2 + Taurine | cytosol | 4.1.1.15, 4.1.1.29 | - | -
3-Sulfino-L-alanine carboxy-lyase | H+ + 3-Sulfinoalanine -> CO2 + Hypotaurine | cytosol | 4.1.1.15, 4.1.1.29 | - | -